Cysteine and methionine metabolism - Vibrio cholerae O1 MJ-1236
KEGG pathway vcj00270
Organism: Vibrio cholerae O1 MJ-1236 (Prokaryotes > Bacteria > other Gammaproteobacteria > Vibrio)
Projected from a reference pathway through KEGG orthologs, so not all of it need apply to this organism.
Class: Metabolism > Amino acid metabolism

Methionine biosynthesis, aspartate => homoserine => methionine (module M00017, complete in this genome)
1) L-Aspartate => 4-Phospho-L-aspartate. ATP + L-Aspartate <=> ADP + 4-Phospho-L-aspartate (R00480, EC 2.7.2.4). Catalysed by aspartate kinase: VCD_000502, VCD_001058, VCD_001232; bifunctional aspartokinase / homoserine dehydrogenase 1: VCD_001985; bifunctional aspartokinase / homoserine dehydrogenase 2: VCD_001684.
2) 4-Phospho-L-aspartate => L-Aspartate 4-semialdehyde. L-Aspartate 4-semialdehyde + Orthophosphate + NADP+ <=> 4-Phospho-L-aspartate + NADPH + H+ (R02291, EC 1.2.1.11). Catalysed by aspartate-semialdehyde dehydrogenase: VCD_002262, VCD_002331.
3) L-Aspartate 4-semialdehyde <=> L-Homoserine. L-Homoserine + NAD+ <=> L-Aspartate 4-semialdehyde + NADH + H+ (R01773, EC 1.1.1.3). Catalysed by bifunctional aspartokinase / homoserine dehydrogenase 1: VCD_001985; bifunctional aspartokinase / homoserine dehydrogenase 2: VCD_001684. Alternatively: L-Homoserine + NADP+ <=> L-Aspartate 4-semialdehyde + NADPH + H+ (R01775, EC 1.1.1.3). Catalysed by bifunctional aspartokinase / homoserine dehydrogenase 1: VCD_001985; bifunctional aspartokinase / homoserine dehydrogenase 2: VCD_001684.
4) L-Homoserine <=> O-Succinyl-L-homoserine. Succinyl-CoA + L-Homoserine <=> CoA + O-Succinyl-L-homoserine (R01777, EC 2.3.1.46). Catalysed by homoserine O-succinyltransferase/O-acetyltransferase: VCD_002765.
5) O-Succinyl-L-homoserine => L-Cystathionine. O-Succinyl-L-homoserine + L-Cysteine <=> L-Cystathionine + Succinate (R03260, EC 2.5.1.48). Catalysed by cystathionine gamma-synthase: VCD_001685.
6) From the product of step 3: L-Homoserine => O-Phospho-L-homoserine. ATP + L-Homoserine <=> ADP + O-Phospho-L-homoserine (R01771, EC 2.7.1.39). Catalysed by homoserine kinase: VCD_001986.
7) O-Phospho-L-homoserine => L-Cystathionine. Reaction R13363. No gene is listed for this step.
8) L-Cystathionine => L-Homocysteine. L-Cystathionine + H2O <=> L-Homocysteine + Ammonia + Pyruvate (R01286, EC 4.4.1.13). Catalysed by cysteine-S-conjugate beta-lyase: VCD_002706.
9) L-Homocysteine => L-Methionine. 5-Methyltetrahydrofolate + L-Homocysteine <=> Tetrahydrofolate + L-Methionine (R00946, EC 2.1.1.13). Catalysed by 5-methyltetrahydrofolate--homocysteine methyltransferase: VCD_001233. Alternatively: 5-Methyltetrahydropteroyltri-L-glutamate + L-Homocysteine <=> Tetrahydropteroyltri-L-glutamate + L-Methionine (R04405, EC 2.1.1.14). Catalysed by 5-methyltetrahydropteroyltriglutamate--homocysteine methyltransferase: VCD_002674.

Cysteine biosynthesis, serine => cysteine (module M00021, complete in this genome)
1) L-Serine <=> O-Acetyl-L-serine. L-Serine + Acetyl-CoA <=> O-Acetyl-L-serine + CoA (R00586, EC 2.3.1.30). Catalysed by serine O-acetyltransferase: VCD_001715, VCD_003411, VCD_003415.
2) O-Acetyl-L-serine + Hydrogen sulfide => L-Cysteine. O-Acetyl-L-serine + Hydrogen sulfide <=> L-Cysteine + Acetate (R00897, EC 2.5.1.47). Catalysed by cysteine synthase: VCD_003370.

Cysteine biosynthesis, methionine => cysteine (module M00609, partly present)
1) L-Methionine => S-Adenosyl-L-methionine. Orthophosphate + Diphosphate + S-Adenosyl-L-methionine <=> ATP + L-Methionine + H2O (R00177, EC 2.5.1.6). Catalysed by S-adenosylmethionine synthetase: VCD_001134.
2) S-Adenosyl-L-methionine => S-Adenosyl-L-homocysteine. Reaction R10404. No gene is listed for this step.
3) S-Adenosyl-L-homocysteine => S-Ribosyl-L-homocysteine. S-Adenosyl-L-homocysteine + H2O <=> S-Ribosyl-L-homocysteine + Adenine (R00194, EC 3.2.2.9). Catalysed by adenosylhomocysteine nucleosidase: VCD_001972.
4) S-Ribosyl-L-homocysteine => L-Homocysteine. S-Ribosyl-L-homocysteine <=> (S)-4,5-Dihydroxypentane-2,3-dione + L-Homocysteine (R01291, EC 4.4.1.21). Catalysed by S-ribosylhomocysteine lyase: VCD_001049.
5) L-Homocysteine => L-Cystathionine. Reaction R10305. No gene is listed for this step.
6) L-Cystathionine <=> L-Cysteine. Reaction R01001. No gene is listed for this step.

Further reactions
- 5'-Methylthioadenosine => 5-Methylthio-D-ribose. 5'-Methylthioadenosine + H2O <=> Adenine + 5-Methylthio-D-ribose (R01401, EC 3.2.2.9). Catalysed by adenosylhomocysteine nucleosidase: VCD_001972.
- 5'-Methylthioadenosine => S-Methyl-5-thio-D-ribose 1-phosphate. 5'-Methylthioadenosine + Orthophosphate <=> Adenine + S-Methyl-5-thio-D-ribose 1-phosphate (R01402, EC 2.4.2.28). Catalysed by purine-nucleoside/S-methyl-5'-thioadenosine phosphorylase / adenosine deaminase: VCD_003612.
- 4-Methylthio-2-oxobutanoic acid => L-Methionine. 4-Methylthio-2-oxobutanoic acid + L-Glutamate <=> L-Methionine + 2-Oxoglutarate (R07396, EC 2.6.1.57). Catalysed by aromatic-amino-acid transaminase: VCD_003058.
- S-Adenosyl-L-methionine => S-Adenosyl-L-homocysteine. S-Adenosyl-L-methionine + DNA cytosine <=> S-Adenosyl-L-homocysteine + 5-Methylcytosine in DNA (R04858, EC 2.1.1.37). Catalysed by DNA (cytosine-5)-methyltransferase 1: VCD_000052.
- L-Homoserine => O-Acetyl-L-homoserine. Acetyl-CoA + L-Homoserine <=> CoA + O-Acetyl-L-homoserine (R01776, EC 2.3.1.31). Catalysed by homoserine O-succinyltransferase/O-acetyltransferase: VCD_002765.
- O-Acetyl-L-homoserine => L-Homocysteine. O-Acetyl-L-homoserine + Thiosulfate + Thioredoxin + H+ <=> L-Homocysteine + Sulfite + Thioredoxin disulfide + Acetate (R02026). Catalysed by cystathionine gamma-synthase: VCD_001685.
- O-Acetyl-L-homoserine => L-Cystathionine. O-Acetyl-L-homoserine + L-Cysteine <=> L-Cystathionine + Acetate (R03217, EC 2.5.1.48). Catalysed by cystathionine gamma-synthase: VCD_001685.
- O-Succinyl-L-homoserine => 2-Oxobutanoate. O-Succinyl-L-homoserine + H2O <=> 2-Oxobutanoate + Succinate + Ammonia (R00999, EC 2.5.1.48). Catalysed by cystathionine gamma-synthase: VCD_001685.
- 2-Oxobutanoate <=> (S)-2-Aminobutanoate. (S)-2-Aminobutanoate + 2-Oxoglutarate <=> 2-Oxobutanoate + L-Glutamate (R10991, EC 2.6.1.42). Catalysed by branched-chain amino acid aminotransferase: VCD_001497.
- (S)-2-Aminobutanoate => gamma-L-Glutamyl-L-2-aminobutyrate. ATP + L-Glutamate + (S)-2-Aminobutanoate <=> ADP + Orthophosphate + gamma-L-Glutamyl-L-2-aminobutyrate (R10993, EC 6.3.2.2). Catalysed by glutamate---cysteine ligase: VCD_001050.
- O-Succinyl-L-homoserine => L-Homocysteine. O-Succinyl-L-homoserine + Hydrogen sulfide <=> L-Homocysteine + Succinate (R01288, EC 2.5.1.48). Catalysed by cystathionine gamma-synthase: VCD_001685.
- L-Cysteine <=> Pyruvate. L-Cysteine + H2O <=> Hydrogen sulfide + Pyruvate + Ammonia (R00782, EC 4.4.1.13). Catalysed by cysteine-S-conjugate beta-lyase: VCD_002706.
- 3-Sulfino-L-alanine => 3-Sulfinylpyruvate. 3-Sulfino-L-alanine + 2-Oxoglutarate <=> 3-Sulfinylpyruvate + L-Glutamate (R02619, EC 2.6.1.1). Catalysed by aspartate aminotransferase: VCD_000814.
- Mercaptopyruvate => Pyruvate. Mercaptopyruvate + Thioredoxin <=> Hydrogen sulfide + Pyruvate + Thioredoxin disulfide (R03105, EC 2.8.1.2). Catalysed by thiosulfate/3-mercaptopyruvate sulfurtransferase: VCD_000701.
- L-Cysteine <=> Mercaptopyruvate. L-Cysteine + 2-Oxoglutarate <=> Mercaptopyruvate + Glutamate (R00896, EC 2.6.1.1). Catalysed by aspartate aminotransferase: VCD_000814.
- L-Cysteate <=> 3-Sulfopyruvate. L-Cysteate + 2-Oxoglutarate <=> 3-Sulfopyruvate + L-Glutamate (R02433, EC 2.6.1.1). Catalysed by aspartate aminotransferase: VCD_000814.
- L-Cysteine <=> D-Cysteine (R00903, EC 5.1.1.10). Catalysed by amino-acid racemase: VCD_003024.
- L-Cystine => Thiocysteine. L-Cystine + H2O <=> Pyruvate + Ammonia + Thiocysteine (R02408, EC 4.4.1.13). Catalysed by cysteine-S-conjugate beta-lyase: VCD_002706.
- L-Serine => Dehydroalanine. L-Serine <=> Dehydroalanine + H2O (R00590, EC 4.3.1.17). Catalysed by L-serine dehydratase: VCD_000658, VCD_003036.
- O-Phospho-L-serine <=> 3-Phosphonooxypyruvate. O-Phospho-L-serine + 2-Oxoglutarate <=> 3-Phosphonooxypyruvate + L-Glutamate (R04173, EC 2.6.1.52). Catalysed by phosphoserine aminotransferase: VCD_003184.
- 3-Phosphonooxypyruvate <=> 3-Phospho-D-glycerate. 3-Phospho-D-glycerate + NAD+ <=> 3-Phosphonooxypyruvate + NADH + H+ (R01513, EC 1.1.1.95). Catalysed by D-3-phosphoglycerate dehydrogenase / 2-oxoglutarate reductase: VCD_000692, VCD_001875.
- O-Phospho-L-serine => L-Cysteine. O-Phospho-L-serine + Hydrogen sulfide <=> L-Cysteine + Orthophosphate (R07274, EC 2.5.1.47). Catalysed by cysteine synthase: VCD_003370.
- L-Methionine S-oxide => L-Methionine. L-Methionine + Thioredoxin disulfide + H2O <=> L-Methionine S-oxide + Thioredoxin (R02025, EC 1.8.4.14). Catalysed by L-methionine (R)-S-oxide reductase: VCD_002876.
- (2R)-3-Sulfolactate <=> 3-Sulfopyruvate. (2R)-3-Sulfolactate + NAD+ <=> 3-Sulfopyruvate + NADH + H+ (R07136, EC 1.1.1.37). Catalysed by malate dehydrogenase: VCD_001175.

Other genes on the map
- VCD_003281: cysteine synthase
- VCD_001069: cysteine synthase

Modules complete in this genome
- Cysteine biosynthesis, serine => cysteine (M00021)
- Methionine biosynthesis, aspartate => homoserine => methionine (M00017)
